One subsystem of Core_model_1_0_0_alpha (Subasree514/Flux_Simulations), a genome-scale metabolic model of an organism or community that the file does not name: 10 reactions.

1. 3.2.1.48-RXN:NIL, EC 3.2.1.26
   H2O + Sucrose -> beta-D-Glucose + FRU  (cytoplasm)

2. FRUCTOKINASE-RXN:Fructokinase, EC 2.7.1.4
   ATP + FRU -> H+ + FRUCTOSE-6P + ADP  (cytoplasm)

3. PGLUCISOM-RXN:Glucose-6-phosphate isomerase, EC 5.3.1.9
   GLC-6-P <-> FRUCTOSE-6P  (cytoplasm)

4. 3.2.1.48-RXN:NIL, EC 3.2.1.26
   H2O + Sucrose -> FRU + beta-D-Glucose  (vacuole)

5. GLUC1PURIDYLTRANS-RXN:UTP--glucose-1-phosphate uridylyltransferase, EC 2.7.7.9
   UTP + H+ + GLC-1-P <-> PPi + UDP_GLUCOSE  (cytoplasm)

6. PHOSPHOGLUCMUT-RXN:|Phosphoglucomutase|, EC 5.4.2.2
   GLC-1-P <-> GLC-6-P  (cytoplasm)

7. PHOSPHOGLUCMUT-RXN:|Phosphoglucomutase|, EC 5.4.2.2
   GLC-1-P <-> GLC-6-P  (plastid)

8. PGLUCISOM-RXN:Glucose-6-phosphate isomerase, EC 5.3.1.9
   GLC-6-P <-> FRUCTOSE-6P  (plastid)

9. RXN-1781
   Sucrose -> beta-D-Glucose + FRUCTAN  (vacuole)

10. SUCROSE-SYNTHASE-RXN:Sucrose synthase, EC 2.4.1.13
   Sucrose + UDP + H+ -> UDP_GLUCOSE + FRU  (cytoplasm)

Subsystem: sucrose degradation III (sucrose invertase)